One subsystem of I46 (AGStecher/OMM12-Resource), a genome-scale metabolic model of [Clostridium] innocuum: 16 reactions and 5 genes.

1. D-Ribose 1,5-phosphomutase, EC 5.4.2.7, 2.7.5.6
   Ribose 1-phosphate <=> ribose-5-phosphate  (cytosol)
   Genes: QQR24911_1 or QQR25685_1

2. alpha-D-Hexose 1-phosphate 1,6-phosphomutase, EC 5.4.2.2, 2.7.5.1
   alpha-D-Hexose 1-phosphate <=> alpha-D-Hexose 6-phosphate  (cytosol)
   Genes: QQR24911_1

3. 1,4-alpha-D-Glucan:orthophosphate alpha-D-glucosyltransferase, EC 2.4.1.1
   Phosphate + Starch => Glucose-1-phosphate + Amylose  (cytosol)
   Genes: QQR24926_1 or QQR27196_1

4. alpha-D-Glucose 1-phosphate 1,6-phosphomutase, EC 5.4.2.2, 2.7.5.1
   Glucose-1-phosphate <=> D-glucose-6-phosphate  (cytosol)
   Genes: QQR24911_1

5. D-glucose-6-phosphate aldose-ketose-isomerase, EC 5.3.1.9
   D-glucose-6-phosphate <=> D-fructose-6-phosphate  (cytosol)

6. beta-D-Glucose 6-phosphate ketol-isomerase, EC 5.3.1.9
   beta-D-Glucose 6-phosphate <=> D-fructose-6-phosphate  (cytosol)

7. alpha-D-Glucose 6-phosphate ketol-isomerase, EC 5.3.1.9
   D-glucose-6-phosphate <=> beta-D-Glucose 6-phosphate  (cytosol)

8. alpha-D-glucose 1,6-phosphomutase, EC 5.4.2.2, 2.7.5.1
   Glucose-1-phosphate <=> beta-D-Glucose 6-phosphate  (cytosol)
   Genes: QQR24911_1

9. glycogen phosphorylase, EC 2.4.1.1
   Phosphate + branching glycogen <=> Glucose-1-phosphate + glycogen(n-1)branch  (cytosol)
   Genes: QQR24926_1 or QQR27196_1

10. Amylomaltase (maltotriose), EC 2.4.1.25, 2.4.1.3
   Maltose + Amylotriose <=> D-Glucose + Maltotetraose  (cytosol)
   Genes: QQR27195_1

11. Amylomaltase (maltotetraose), EC 2.4.1.25, 2.4.1.3
   Maltose + Maltotetraose <=> D-Glucose + Maltopentaose  (cytosol)
   Genes: QQR27195_1

12. Amylomaltase (maltopentaose), EC 2.4.1.25, 2.4.1.3
   Maltose + Maltopentaose <=> D-Glucose + Maltohexaose  (cytosol)
   Genes: QQR27195_1

13. Amylomaltase (maltohexaose), EC 2.4.1.25, 2.4.1.3
   Maltose + Maltohexaose <=> D-Glucose + Maltoheptaose  (cytosol)
   Genes: QQR27195_1

14. D-Ribose 1,5-phosphomutase, EC 5.4.2.7, 2.7.5.6
   Ribose 1-phosphate <=> alpha-D-Ribose 5-phosphate  (cytosol)
   Genes: QQR24911_1 or QQR25685_1

15. alpha-D-Glucose 6-phosphate ketol-isomerase, EC 5.3.1.9
   6-O-phosphonato-alpha-D-glucopyranose <=> 6-O-phosphonato-beta-D-fructofuranose  (cytosol)

16. R06185, EC 2.4.1.1
   Phosphate + Dextrin => Glucose-1-phosphate + Amylose  (cytosol)
   Genes: QQR24926_1 or QQR27196_1

Genes: QQR24911_1, QQR25685_1, QQR24926_1, QQR27196_1, QQR27195_1

Subsystem: sucrose biosynthesis II